Cardiolipin Biosynthesis CL(16:1(9Z)/20:4(5Z,8Z,11Z,14Z)/22:5(7Z,10Z,13Z,16Z,19Z)/20:4(5Z,8Z,11Z,14Z)) (SMP0093271, PW094292)

Organism: Rattus norvegicus
Category: Metabolic

Summary
Cardiolipin (CL) is an important component of the inner mitochondrial membrane where it constitutes about 20% of the total lipid composition. It is essential for the optimal function of numerous enzymes that are involved in mitochondrial energy metabolism (Wikipedia). Cardiolipin biosynthesis occurs mainly in the mitochondria, but there also exists an alternative synthesis route for CDP-diacylglycerol that takes place in the endoplasmic reticulum. This second route may supplement this pathway. All membrane-localized enzymes are coloured dark green in the image. First, dihydroxyacetone phosphate (or glycerone phosphate) from glycolysis is used by the cytosolic enzyme glycerol-3-phosphate dehydrogenase [NAD(+)] to synthesize sn-glycerol 3-phosphate. Second, the mitochondrial outer membrane enzyme glycerol-3-phosphate acyltransferase esterifies an acyl-group to the sn-1 position of sn-glycerol 3-phosphate to form 1-acyl-sn-glycerol 3-phosphate (lysophosphatidic acid or LPA). Third, the enzyme 1-acyl-sn-glycerol-3-phosphate acyltransferase converts LPA into phosphatidic acid (PA or 1,2-diacyl-sn-glycerol 3-phosphate) by esterifying an acyl-group to the sn-2 position of the glycerol backbone. PA is then transferred to the inner mitochondrial membrane to continue cardiolipin synthesis. Fourth, magnesium-dependent phosphatidate cytidylyltransferase catalyzes the conversion of PA into CDP-diacylglycerol. Fifth, CDP-diacylglycerol--glycerol-3-phosphate 3-phosphatidyltransferase synthesizes phosphatidylglycerophosphate (PGP). Sixth, phosphatidylglycerophosphatase and protein-tyrosine phosphatase dephosphorylates PGP to form phosphatidylglycerol (PG). Last, cardiolipin synthase catalyzes the synthesis of cardiolipin by transferring a phosphatidyl group from a second CDP-diacylglycerol to PG. It requires a divalent metal cation cofactor.

Proteins
Phosphatidate cytidylyltransferase (Cds2, G3V8W2); Phosphatidylglycerophosphatase and protein-tyrosine phosphatase 1 (Ptpmt1, G3V7B6); CDP-diacylglycerol--glycerol-3-phosphate 3-phosphatidyltransferase (Pgs1, D4A5W8); Cardiolipin synthase (CMP-forming) (Crls1, Q5U2V5); Glycerol-3-phosphate dehydrogenase [NAD(+)] (Gpd1l, D3ZAP9); Glycerol-3-phosphate acyltransferase 2, mitochondrial (Gpat2, D3ZI76); 1-acylglycerol-3-phosphate O-acyltransferase 1

Metabolites
Arachidonyl-CoA; CDP-DG(16:1(9Z)/20:4(5Z,8Z,11Z,14Z)); CDP-DG(22:5(7Z,10Z,13Z,16Z,19Z)/20:4(5Z,8Z,11Z,14Z)); CL(16:1(9Z)/20:4(5Z,8Z,11Z,14Z)/22:5(7Z,10Z,13Z,16Z,19Z)/20:4(5Z,8Z,11Z,14Z)); Coenzyme A; Cytidine monophosphate; Cytidine triphosphate; Dihydroxyacetone phosphate; Glycerol 3-phosphate; Hydrogen Ion; LPA(16:1(9Z)/0:0); NAD; NADH; PA(16:1(9Z)/20:4(5Z,8Z,11Z,14Z)); PG(16:1(9Z)/20:4(5Z,8Z,11Z,14Z)); PGP(16:1(9Z)/20:4(5Z,8Z,11Z,14Z)); Palmitoleyl-CoA; Phosphate; Pyrophosphate; Water

Steps
1. NADH + Dihydroxyacetone phosphate + Hydrogen Ion => NAD + Glycerol 3-phosphate; enzyme: Glycerol-3-phosphate dehydrogenase [NAD(+)], cytoplasmic (Gpd1l)
2. Palmitoleyl-CoA + Glycerol 3-phosphate => Coenzyme A + LPA(16:1(9Z)/0:0); enzyme: Glycerol-3-phosphate acyltransferase 2, mitochondrial (Gpat2)
3. LPA(16:1(9Z)/0:0) + Arachidonyl-CoA => Coenzyme A + PA(16:1(9Z)/20:4(5Z,8Z,11Z,14Z)); enzyme: 1-acylglycerol-3-phosphate O-acyltransferase 1
4. Transport: PA(16:1(9Z)/20:4(5Z,8Z,11Z,14Z)) [Mitochondrial Outer Membrane] => PA(16:1(9Z)/20:4(5Z,8Z,11Z,14Z)) [Mitochondrial Inner Membrane]
5. Cytidine triphosphate + PA(16:1(9Z)/20:4(5Z,8Z,11Z,14Z)) => Pyrophosphate + CDP-DG(16:1(9Z)/20:4(5Z,8Z,11Z,14Z)); enzyme: Phosphatidate cytidylyltransferase (Cds2); EC 2.7.7.41
6. CDP-DG(16:1(9Z)/20:4(5Z,8Z,11Z,14Z)) + Glycerol 3-phosphate => Cytidine monophosphate + PGP(16:1(9Z)/20:4(5Z,8Z,11Z,14Z)); enzyme: CDP-diacylglycerol--glycerol-3-phosphate 3-phosphatidyltransferase (Pgs1); EC 2.7.8.5
7. Water + PGP(16:1(9Z)/20:4(5Z,8Z,11Z,14Z)) => Phosphate + PG(16:1(9Z)/20:4(5Z,8Z,11Z,14Z)); enzyme: Phosphatidylglycerophosphatase and protein-tyrosine phosphatase 1 (Ptpmt1)
8. CDP-DG(22:5(7Z,10Z,13Z,16Z,19Z)/20:4(5Z,8Z,11Z,14Z)) + PG(16:1(9Z)/20:4(5Z,8Z,11Z,14Z)) => Cytidine monophosphate + CL(16:1(9Z)/20:4(5Z,8Z,11Z,14Z)/22:5(7Z,10Z,13Z,16Z,19Z)/20:4(5Z,8Z,11Z,14Z)); enzyme: Cardiolipin synthase (CMP-forming) (Crls1)

Linked pathways
Glycolysis via Dihydroxyacetone phosphate